Terpenoid backbone biosynthesis in Escherichia coli DEC6D
Subsystem of AGORA2 Escherichia coli DEC6D, a genome-scale metabolic model of Escherichia coli DEC6D, version 2.01. It holds 20 reactions and 16 genes.

1. 1-deoxy-D-xylulose 5-phosphate synthase, EC 4.1.3.37
   Glyceraldehyde 3-phosphate + H+ + Pyruvate → CO2 + 1-deoxy-D-xylulose 5-phosphate  (cytosol)
   Genes: 868163.3.670.peg

2. 1-deoxy-D-xylulose reductoisomerase, reversible, EC 1.1.1.267
   1-deoxy-D-xylulose 5-phosphate + H+ + NADPH ⇌ 2-C-methyl-D-erythritol 4-phosphate + NADP+  (cytosol)
   Genes: BC03_RS20675 or WP_000811923.1

3. 2-C-methyl-D-erythritol 4-phosphate cytidylyltransferase, EC 2.7.7.60
   2-C-methyl-D-erythritol 4-phosphate + CTP + H+ → 4-(cytidine 5-diphospho)-2-C-methyl-D-erythritol + Diphosphate  (cytosol)
   Genes: BC03_RS07915 or WP_000246138.1

4. 4-(cytidine 5-diphospho)-2-C-methyl-D-erythritol kinase, EC 2.7.1.148
   4-(cytidine 5-diphospho)-2-C-methyl-D-erythritol + ATP → 2-phospho-4-(cytidine 5-diphospho)-2-C-methyl-D-erythritol + ADP + H+  (cytosol)
   Genes: BC03_RS15710

5. 2-C-methyl-D-erythritol 2,4-cyclodiphosphate synthase, EC 4.6.1.12
   2-phospho-4-(cytidine 5-diphospho)-2-C-methyl-D-erythritol → 2-C-methyl-D-erythritol 2,4-cyclodiphosphate + CMP  (cytosol)
   Genes: WP_001219242.1 or BC03_RS07920

6. 2C-methyl-D-erythritol 2,4 cyclodiphosphate dehydratase, EC 1.17.7.1
   2-C-methyl-D-erythritol 2,4-cyclodiphosphate + NADH → 1-hydroxy-2-methyl-2-(E)-butenyl 4-diphosphate + H2O + NAD+  (cytosol)
   Genes: BC03_RS09020

7. 1-hydroxy-2-methyl-2-(E)-butenyl 4-diphosphate reductase (dmpp), EC 1.17.1.2
   1-hydroxy-2-methyl-2-(E)-butenyl 4-diphosphate + H+ + NADH → Dimethylallyl diphosphate + H2O + NAD+  (cytosol)
   Genes: BC03_RS21360 or WP_001166395.1

8. Dimethylallyl-diphosphate:aspulvinone-E dimethylallyltransferase
   Aspulvinone E + 2 Dimethylallyl diphosphate ⇌ Aspulvinone H + 2 Diphosphate  (cytosol)
   Genes: BC03_RS01595

9. 4-hydroxy-3-methylbut-2-enyl diphosphate reductase (NADP), reversible, EC 1.17.1.2
   1-hydroxy-2-methyl-2-(E)-butenyl 4-diphosphate + H+ + NADPH ⇌ Dimethylallyl diphosphate + H2O + NADP+  (cytosol)
   Genes: WP_001166395.1 or BC03_RS21360

10. dimethylallyl-diphosphate:leachianone-G 2-dimethylallyltransferase
   Dimethylallyl diphosphate + Leachianone G ⇌ Diphosphate + Sophoraflavanone G  (cytosol)
   Genes: BC03_RS00940

11. dimethylallyl-diphosphate:naringenin 8-dimethylallyltransferase
   Dimethylallyl diphosphate + Naringenin ⇌ Flavaprenin + Diphosphate  (cytosol)
   Genes: BC03_RS02150

12. 1-hydroxy-2-methyl-2-(E)-butenyl 4-diphosphate reductase (ipdp), EC 1.17.1.2
   1-hydroxy-2-methyl-2-(E)-butenyl 4-diphosphate + H+ + NADH → H2O + Isopentenyl diphosphate + NAD+  (cytosol)
   Genes: BC03_RS21360 or WP_001166395.1

13. geranylgeranyltranstransferase, EC 2.5.1.81
   2-trans,6-trans,10-trans-geranylgeranyl diphosphate(3-) + Isopentenyl diphosphate → all-trans-Pentaprenyl diphosphate + Diphosphate  (cytosol)
   Genes: BC03_RS05660

14. trans-pentaprenyltranstransferase, EC 2.5.1.90
   Isopentenyl diphosphate + all-trans-Pentaprenyl diphosphate → all-trans-Hexaprenyl diphosphate + Diphosphate  (cytosol)
   Genes: BC03_RS05660

15. trans-hexaprenyltranstransferase, EC 2.5.1.30
   all-trans-Hexaprenyl diphosphate + Isopentenyl diphosphate → all-trans-Heptaprenyl diphosphate + Diphosphate  (cytosol)
   Genes: BC03_RS05660

16. all-trans-Heptaprenyltransferase, EC 2.5.1.90
   all-trans-Heptaprenyl diphosphate + Isopentenyl diphosphate → all-trans-Octaprenyl diphosphate + Diphosphate  (cytosol)
   Genes: BC03_RS05660

17. prenyl transferase, EC 2.5.1.30
   Farnesyl diphosphate + 4 Isopentenyl diphosphate → all-trans-Heptaprenyl diphosphate + 4 Diphosphate  (cytosol)

18. isopentenyl-diphosphateNAD(P)+ oxidoreductase, EC 1.17.1.2
   1-hydroxy-2-methyl-2-(E)-butenyl 4-diphosphate + H+ + NADPH → H2O + Isopentenyl diphosphate + NADP+  (cytosol)
   Genes: BC03_RS21360 or WP_001166395.1

19. S-prenyl-L-cysteine:oxygen oxidoreductase
   H2O + O2 + Prenyl-L-cysteine → L-cysteine + Hydrogen peroxide + Prenal  (cytosol)
   Genes: WP_001295196.1

20. solanesyl-diphosphate:4-hydroxybenzoate nonaprenyltransferase
   4-hydroxybenzoate + all-trans-Nonaprenyl diphosphate; solanesyl diphosphate ⇌ Nonaprenyl-4-hydroxybenzoate + Diphosphate  (cytosol)
   Genes: BC03_RS01595